Eubacterium ventriosum ATCC 27560 (cgj-tang/MAMBO_MCMC_run): Valine, leucine, and isoleucine metabolism
Organism: Eubacterium ventriosum ATCC 27560
20 reactions and 14 genes.
The model file names no subsystems; reactions are grouped by the subsystem or pathway that their identifiers have in BiGG, VMH, KEGG or MetaCyc, so a group may be only a fragment of its pathway.

1. acyl-CoA dehydrogenase (Isobutiryl-CoA) (ACOADH2), EC 1.3.8.1
   2 isobutyryl-CoA(4-) + O2 -> 2 2-Methylprop-2-enoyl-CoA + 2 Water  (cytosol)
   Genes: 0000000.0.peg.2409

2. dihydroxy-acid dehydratase (2,3-dihydroxy-3-methylbutanoate) (DHAD1), EC 4.2.1.9
   (R)-2,3-Dihydroxy-3-methylbutanoate -> 3-methyl-2-oxobutanoate + Water  (cytosol)
   Genes: 411463.4.peg.403

3. 3-methyl-2-oxobutanoate synthase (3MOBS), EC 2.3.3.13, 4.1.3.12
   3-Carboxy-3-hydroxy-4-methylpentanoate + Coenzyme A + proton <-> 3-methyl-2-oxobutanoate + Acetyl-CoA + Water  (cytosol)
   Genes: 411463.4.peg.167

4. valine transaminase (VALTA), EC 2.6.1.42
   2-Oxoglutarate + L-valine <-> 3-methyl-2-oxobutanoate + L-glutamate(1-)  (cytosol)
   Genes: 411463.4.peg.2404

5. isoleucine transaminase (ILETA), EC 2.6.1.42
   2-Oxoglutarate + L-isoleucine <-> 3-methyl-2-oxopentanoate + L-glutamate(1-)  (cytosol)
   Genes: 411463.4.peg.2404

6. leucine transaminase (LEUTA), EC 2.6.1.6
   2-Oxoglutarate + L-leucine <-> 4-methyl-2-oxopentanoate + L-glutamate(1-)  (cytosol)
   Genes: 411463.4.peg.2404

7. 3-isopropylmalate dehydrogenase (EC 1.1.1.85) (IPMDr)
   3-Carboxy-2-hydroxy-4-methylpentanoate + Nicotinamide adenine dinucleotide <-> 3-Carboxy-4-methyl-2-oxopentanoate + proton + Nicotinamide adenine dinucleotide - reduced  (cytosol)
   Genes: 411463.4.peg.402

8. 2-Oxo-4-methyl-3-carboxypentanoate decarboxylation (OMCDC), EC 1.1.1.85
   3-Carboxy-4-methyl-2-oxopentanoate + proton -> 4-methyl-2-oxopentanoate + carbon dioxide  (cytosol)

9. 3-isopropylmalate dehydratase (IPPMIa), EC 4.2.1.33
   3-Carboxy-2-hydroxy-4-methylpentanoate <-> 2-Isopropylmaleate + Water  (cytosol)
   Genes: 411463.4.peg.947 and 411463.4.peg.948

10. 2-isopropylmalate hydratase (IPPMIb), EC 4.2.1.33
   2-Isopropylmaleate + Water <-> 3-Carboxy-3-hydroxy-4-methylpentanoate  (cytosol)
   Genes: 0000000.0.peg.947 and 0000000.0.peg.948

11. ketol-acid reductoisomerase (2,3-dihydroxy-3-methylbutanoate) (KARA1), EC 1.1.1.86
   (R)-2,3-Dihydroxy-3-methylbutanoate + Nicotinamide adenine dinucleotide phosphate <-> (S)-2-Acetolactate + proton + Nicotinamide adenine dinucleotide phosphate - reduced  (cytosol)
   Genes: 411463.4.peg.942

12. (S)-2-Acetolactate isomerase (ALACI), EC 5.4.99.3, 1.1.1.86
   (S)-2-Acetolactate <-> 2-Oxo-3-hydroxyisovalerate  (cytosol)
   Genes: 0000000.0.peg.942

13. ketol-acid reductoisomerase (2,3-dihydroxy-3-methylbutanoate) (KARA3), EC 1.1.1.86
   (R)-2,3-Dihydroxy-3-methylbutanoate + Nicotinamide adenine dinucleotide phosphate <-> 2-Oxo-3-hydroxyisovalerate + proton + Nicotinamide adenine dinucleotide phosphate - reduced  (cytosol)
   Genes: 411463.4.peg.942

14. L-threonine deaminase (THRD_L), EC 4.3.1.19
   L-threonine -> 2-Oxobutanoate + Ammonium  (cytosol)
   Genes: 411463.4.peg.1849

15. (S)-2-Aceto-2-hydroxybutanoate pyruvate-lyase (carboxylating) (ACHBPL), EC 2.2.1.6
   2-Oxobutanoate + Hydroxy ethyl Thiamin diphosphate <-> (S)-2-Aceto-2-hydroxybutanoate + Thiamine diphosphate  (cytosol)
   Genes: 411463.4.peg.404 and 411463.4.peg.941

16. (S)-2-Aceto-2-hydroxybutanoate isomerase (2AHBUTI), EC 1.1.1.86, 5.4.99.3
   (S)-2-Aceto-2-hydroxybutanoate <-> (R)-3-Hydroxy-3-methyl-2-oxopentanoate  (cytosol)
   Genes: 0000000.0.peg.942

17. (R)-2,3-Dihydroxy-3-methylpentanoate:NADP+ oxidoreductase (23DHMPO), EC 1.1.1.86
   (R)-2,3-Dihydroxy-3-methylpentanoate + Nicotinamide adenine dinucleotide phosphate <-> (R)-3-Hydroxy-3-methyl-2-oxopentanoate + proton + Nicotinamide adenine dinucleotide phosphate - reduced  (cytosol)
   Genes: 0000000.0.peg.942

18. ketol-acid reductoisomerase (2-Acetolactate) (KARA2), EC 1.1.1.86
   (S)-2-Aceto-2-hydroxybutanoate + proton + Nicotinamide adenine dinucleotide phosphate - reduced <-> (R)-2,3-Dihydroxy-3-methylpentanoate + Nicotinamide adenine dinucleotide phosphate  (cytosol)
   Genes: 411463.4.peg.942

19. Dihydroxy-acid dehydratase (2,3-dihydroxy-3-methylpentanoate) (DHAD2), EC 4.2.1.9
   (R)-2,3-Dihydroxy-3-methylpentanoate -> 3-methyl-2-oxopentanoate + Water  (cytosol)
   Genes: 411463.4.peg.403

20. Lipoamide synthase (LPAMS), EC 1.2.4.1
   S-Acetyldihydrolipoamide + Thiamine diphosphate -> Hydroxy ethyl Thiamin diphosphate + lipoamide  (cytosol)